De Novo Triacylglycerol Biosynthesis TG(20:4(8Z,11Z,14Z,17Z)/18:2(9Z,12Z)/22:6(4Z,7Z,10Z,13Z,16Z,19Z)) (PW159769)

Organism: Bos taurus
Category: Metabolic
Propagated by homology from PW026841

Description:
A triglyceride (TG, triacylglycerol, TAG, or triacylglyceride) is an ester derived from glycerol and three fatty acids. Triglycerides are the main constituents of body fat in humans and other animals, as well as vegetable fat. They are also present in the blood to enable the bidirectional transference of adipose fat and blood glucose from the liver, and are a major component of human skin oils. (Wikipedia) De novo biosynthesis of triglycerides is also known as the phosphatidic acid pathway, and it is mainly associated with the liver and adipose tissue. All membrane-localized enzymes are coloured dark green in the image. First, dihydroxyacetone phosphate (or glycerone phosphate) from glycolysis is used by the cytosolic enzyme glycerol-3-phosphate dehydrogenase [NAD(+)] to synthesize sn-glycerol 3-phosphate. Second, the mitochondrial outer membrane enzyme glycerol-3-phosphate acyltransferase esterifies an acyl-group to the sn-1 position of sn-glycerol 3-phosphate to form 1-acyl-sn-glycerol 3-phosphate (lysophosphatidic acid or LPA). The next three steps are localized to the endoplasmic reticulum membrane. The enzyme 1-acyl-sn-glycerol-3-phosphate acyltransferase converts LPA into phosphatidic acid (1,2-diacyl-sn-glycerol 3-phosphate) by esterifying an acyl-group to the sn-2 position of the glycerol backbone. Next, magnesium-dependent phosphatidate phosphatase catalyzes the conversion of phosphatidic acid into diacylglycerol. Last, the enzyme diacylglycerol O-acyltransferase synthesizes triacylglycerol from diacylglycerol and a fatty acyl-CoA.

Proteins:
Glycerol-3-phosphate dehydrogenase [NAD(+)], cytoplasmic (GPD1, Q5EA88)

Metabolites:
Coenzyme A; DG(20:4(8Z,11Z,14Z,17Z)/18:2(9Z,12Z)/0:0); Dihydroxyacetone phosphate; Docosahexaenoyl-CoA; Eicosatetraenoyl-CoA; Glycerol 3-phosphate; Hydrogen Ion; Linoleoyl-CoA; LysoPA(20:4(8Z,11Z,14Z,17Z)/0:0); NAD; NADH; PA(20:4(8Z,11Z,14Z,17Z)/18:2(9Z,12Z)); Phosphate; TG(20:4(8Z,11Z,14Z,17Z)/18:2(9Z,12Z)/22:6(4Z,7Z,10Z,13Z,16Z,19Z)); Water

Reactions among these elements:
1. Dihydroxyacetone phosphate + NADH => Glycerol 3-phosphate + NAD; catalyst: Glycerol-3-phosphate dehydrogenase [NAD(+)], cytoplasmic (GPD1)
2. Eicosatetraenoyl-CoA + Glycerol 3-phosphate => Coenzyme A + LysoPA(20:4(8Z,11Z,14Z,17Z)/0:0); catalyst: Glycerol-3-phosphate acyltransferase (GNPAT)
3. LysoPA(20:4(8Z,11Z,14Z,17Z)/0:0) + Linoleoyl-CoA => Coenzyme A + PA(20:4(8Z,11Z,14Z,17Z)/18:2(9Z,12Z)); catalyst: 1-Acyl-sn-glycerol-3-phosphate acyltransferase
4. PA(20:4(8Z,11Z,14Z,17Z)/18:2(9Z,12Z)) + Water => DG(20:4(8Z,11Z,14Z,17Z)/18:2(9Z,12Z)/0:0) + Phosphate; catalyst: Phosphatidate phosphatase
5. DG(20:4(8Z,11Z,14Z,17Z)/18:2(9Z,12Z)/0:0) + Docosahexaenoyl-CoA => TG(20:4(8Z,11Z,14Z,17Z)/18:2(9Z,12Z)/22:6(4Z,7Z,10Z,13Z,16Z,19Z)) + Coenzyme A; catalyst: Diacylglycerol O-acyltransferase